Cardiolipin Biosynthesis CL(i-14:0/18:0/i-19:0/i-24:0) (PW242060)

Organism: Homo sapiens
Category: Metabolic

Summary
Cardiolipin (CL) is an important component of the inner mitochondrial membrane where it constitutes about 20% of the total lipid composition. It is essential for the optimal function of numerous enzymes that are involved in mitochondrial energy metabolism (Wikipedia). Cardiolipin biosynthesis occurs mainly in the mitochondria, but there also exists an alternative synthesis route for CDP-diacylglycerol that takes place in the endoplasmic reticulum. This second route may supplement this pathway. All membrane-localized enzymes are coloured dark green in the image. First, dihydroxyacetone phosphate (or glycerone phosphate) from glycolysis is used by the cytosolic enzyme glycerol-3-phosphate dehydrogenase [NAD(+)] to synthesize sn-glycerol 3-phosphate. Second, the mitochondrial outer membrane enzyme glycerol-3-phosphate acyltransferase esterifies an acyl-group to the sn-1 position of sn-glycerol 3-phosphate to form 1-acyl-sn-glycerol 3-phosphate (lysophosphatidic acid or LPA). Third, the enzyme 1-acyl-sn-glycerol-3-phosphate acyltransferase converts LPA into phosphatidic acid (PA or 1,2-diacyl-sn-glycerol 3-phosphate) by esterifying an acyl-group to the sn-2 position of the glycerol backbone. PA is then transferred to the inner mitochondrial membrane to continue cardiolipin synthesis. Fourth, magnesium-dependent phosphatidate cytidylyltransferase catalyzes the conversion of PA into CDP-diacylglycerol. Fifth, CDP-diacylglycerol--glycerol-3-phosphate 3-phosphatidyltransferase synthesizes phosphatidylglycerophosphate (PGP). Sixth, phosphatidylglycerophosphatase and protein-tyrosine phosphatase dephosphorylates PGP to form phosphatidylglycerol (PG). Last, cardiolipin synthase catalyzes the synthesis of cardiolipin by transferring a phosphatidyl group from a second CDP-diacylglycerol to PG. It requires a divalent metal cation cofactor.

Reactions among these elements
1. Dihydroxyacetone phosphate + NADH => Glycerol 3-phosphate + NAD; catalysed by Glycerol-3-phosphate dehydrogenase [NAD(+)], cytoplasmic (GPD1)
2. Isotetradecanoyl-CoA + Glycerol 3-phosphate => Coenzyme A + LysoPA(i-14:0/0:0); catalysed by Glycerol-3-phosphate acyltransferase (GPAM)

Proteins
Glycerol-3-phosphate dehydrogenase [NAD(+)], cytoplasmic (GPD1, P21695); 1-Acyl-sn-glycerol-3-phosphate acyltransferase epsilon (AGPAT5, Q9NUQ2); Phosphatidate cytidylyltransferase 2 (CDS2, O95674); CDP-diacylglycerol--glycerol-3-phosphate 3-phosphatidyltransferase, mitochondrial (PGS1, Q32NB8); Phosphatidylglycerophosphatase and protein-tyrosine phosphatase 1 (PTPMT1, Q8WUK0); Cardiolipin synthase (CRLS1, Q9UJA2); Glycerol-3-phosphate acyltransferase

Genes in the diagram
GPAM

Metabolites
CDP-DG(i-19:0/i-24:0); Coenzyme A; Cytidine monophosphate; Cytidine triphosphate; Dihydroxyacetone phosphate; Glycerol 3-phosphate; Hydrogen Ion; Isotetradecanoyl-CoA; LysoPA(i-14:0/0:0); NAD; NADH; PG(16:0/16:0); Phosphate; Pyrophosphate; Stearoyl-CoA; Water

References
PMID 16678169, PMID 21173190, PMID 22409430, PMID 16460752